Pathway: Chlorocyclohexane and chlorobenzene degradation - Acetobacter pasteurianus 386B
KEGG pathway apk00361
Organism: Acetobacter pasteurianus 386B (Prokaryotes > Bacteria > Alphaproteobacteria > Acetobacter)
Projected from a reference pathway through KEGG orthologs, so not all of it need apply to this organism.
Class: Metabolism > Xenobiotics biodegradation and metabolism

[Reactions]
  2,5-Dichloro-carboxymethylenebut-2-en-4-olide => 2,5-Dichloro-4-oxohex-2-enedioate. 2,5-Dichloro-carboxymethylenebut-2-en-4-olide + H2O <=> 2,5-Dichloro-4-oxohex-2-enedioate (R06835, EC 3.1.1.45). Catalysed by carboxymethylenebutenolidase: APA386B_725.
  Chloroacetic acid => Glycolate. Chloroacetic acid + H2O <=> Glycolate + Hydrochloric acid (R05287, EC 3.8.1.3). Catalysed by haloacetate dehalogenase: deh (APA386B_1P230).
  cis-2-Chloro-4-carboxymethylenebut-2-en-1,4-olide => 2-Chloromaleylacetate. cis-2-Chloro-4-carboxymethylenebut-2-en-1,4-olide + H2O <=> 2-Chloromaleylacetate (R05511, EC 3.1.1.45). Catalysed by carboxymethylenebutenolidase: APA386B_725.
  trans-4-Carboxymethylenebut-2-en-4-olide => 2-Maleylacetate. trans-4-Carboxymethylenebut-2-en-4-olide + H2O <=> 2-Maleylacetate (R06838, EC 3.1.1.45). Catalysed by carboxymethylenebutenolidase: APA386B_725.
  cis-4-Carboxymethylenebut-2-en-4-olide => 2-Maleylacetate. cis-4-Carboxymethylenebut-2-en-4-olide + H2O <=> 2-Maleylacetate (R03893, EC 3.1.1.45). Catalysed by carboxymethylenebutenolidase: APA386B_725.
  Protoanemonin => cis-Acetylacrylate. Protoanemonin + H2O <=> cis-Acetylacrylate (R05510, EC 3.1.1.45). Catalysed by carboxymethylenebutenolidase: APA386B_725.
  2,3,5-Trichlorodienelactone => 2,3,5-Trichloromaleylacetate. 2,3,5-Trichlorodienelactone + H2O <=> 2,3,5-Trichloromaleylacetate (R09136, EC 3.1.1.45). Catalysed by carboxymethylenebutenolidase: APA386B_725.
